Lysine biosynthesis in Hydrogenobaculum sp. (strain Y04AAS1)
Subsystem of Path2Models BMID000000140600, a genome-scale metabolic model of Hydrogenobaculum sp. (strain Y04AAS1). It holds 14 reactions and 20 genes.
The model assigns no subsystems; reactions are grouped by the KEGG pathway of their KEGG reaction, so a group may be only a fragment of its pathway. Arrows are two-way because the pipeline did not curate directions.

reaction | equation | compartment | EC | gene rule | PMID
ATP:L-aspartate 4-phosphotransferase | ATP + L-aspartate(1-) ⇌ 4-phosphonato-L-aspartic acid(2-) + ADP | intracellular | 2.7.2.4 | HY04AAS1_0787 or MetaCyc_GH30_814_MONOMER | -
L-Aspartate-4-semialdehyde:NADP+ oxidoreductase (phosphorylating) | H(+) + 4-phosphonato-L-aspartic acid(2-) + NADPH ⇌ L-aspartate 4-semialdehyde + NADP(+) + phosphate | intracellular | 1.2.1.11 | HY04AAS1_0410 or MetaCyc_GH30_426_MONOMER | -
L-Homoserine:NAD+ oxidoreductase | H(+) + NADH(2-) + L-aspartate 4-semialdehyde ⇌ L-homoserine zwitterion + NAD(+) | intracellular | 1.1.1.3 | HY04AAS1_1413 | -
L-homoserine:NADP+ oxidoreductase | H(+) + L-aspartate 4-semialdehyde + NADPH ⇌ L-homoserine zwitterion + NADP(+) | intracellular | 1.1.1.3 | HY04AAS1_1413 or MetaCyc_GH30_1460_MONOMER | -
2,3,4,5-Tetrahydrodipicolinate:NADP+ oxidoreductase | H(+) + NADPH + (S)-2,3-dihydrodipicolinate ⇌ (S)-2,3,4,5-tetrahydrodipicolinate(2-) + NADP(+) | intracellular | 1.3.1.26 | HY04AAS1_0069 | -
LL-2,6-diaminoheptanedioate:2-oxoglutarate aminotransferase | H(+) + H2O + (S)-2,3,4,5-tetrahydrodipicolinate(2-) + L-glutamate ⇌ 2-oxoglutarate + (2S,6S)-2,6-diaminopimelic acid dizwitterion | intracellular | 2.6.1.83 | HY04AAS1_0487 or MetaCyc_GH30_503_MONOMER | -
LL-2,6-Diaminoheptanedioate 2-epimerase | (2S,6S)-2,6-diaminopimelic acid dizwitterion ⇌ meso-2,6-diaminopimelic acid dizwitterion | intracellular | 5.1.1.7 | HY04AAS1_1165 or MetaCyc_GH30_1204_MONOMER | -
meso-2,6-diaminoheptanedioate carboxy-lyase (L-lysine-forming) | H(+) + meso-2,6-diaminopimelic acid dizwitterion ⇌ CO(2) + L-lysinium(1+) | intracellular | 4.1.1.20 | HY04AAS1_0522 or MetaCyc_GH30_540_MONOMER | -
UDP-N-acetylmuramoyl-L-alanyl-D-glutamate:(L)-meso-2,6-diaminoheptanedioate gamma-ligase (ADP-forming) | H(+) + UDP-N-acetylmuramoyl-L-alanyl-D-gamma-glutamyl-meso-2,6-diaminoheptanedioate(4-) + ADP + phosphate ⇌ ATP + meso-2,6-diaminopimelic acid dizwitterion + UDP-N-acetylmuramoyl-L-alanyl-D-glutamate(4-) | intracellular | 6.3.2.13 | HY04AAS1_1481 or MetaCyc_GH30_1533_MONOMER | -
2,3,4,5-Tetrahydrodipicolinate:NAD+ oxidoreductase | H(+) + NADH(2-) + (S)-2,3-dihydrodipicolinate ⇌ (S)-2,3,4,5-tetrahydrodipicolinate(2-) + NAD(+) | intracellular | 1.3.1.26 | HY04AAS1_0069 | -
R04336 | H(+) + H2O + (S)-2,3,4,5-tetrahydrodipicolinate(2-) ⇌ (S)-2-amino-6-oxopimelate | intracellular | 3.5.99.- | - | -
L-aspartate-4-semialdehyde hydro-lyase [adding pyruvate and cyclizing; (2S,4S)-4-hydroxy-2,3,4,5-tetrahydrodipicolinate-forming] | pyruvate + L-aspartate 4-semialdehyde ⇌ H(+) + H2O + (4S)-4-hydroxy-2,3,4,5-tetrahydro-(2S)-dipicolinate | intracellular | 4.3.3.-, 4.3.3.7 | HY04AAS1_0358 or MetaCyc_GH30_374_MONOMER | -
UDP-N-acetylmuramoyl-L-alanyl-D-glutamyl-meso-2,6-diaminoheptanedioate:D-alanyl-D-alanine ligase(ADP-forming) | H(+) + UDP-N-acetylmuramoyl-L-alanyl-D-glutamyl-6-carboxy-L-lysyl-D-alanyl-D-alanine + ADP + phosphate ⇌ UDP-N-acetylmuramoyl-L-alanyl-D-gamma-glutamyl-meso-2,6-diaminoheptanedioate(4-) + ATP + D-alanyl-D-alanine | intracellular | 6.3.2.10, 6.3.2.15 | HY04AAS1_1362 or MetaCyc_GH30_1408_MONOMER | -
2-Hydroxybutane-1,2,4-tricarboxylate hydro-lyase | H2O + but-1-ene-1,2,4-tricarboxylate ⇌ (2R)-homocitrate | intracellular | 4.2.1.114, 4.2.1.36, 4.2.1.79 | HY04AAS1_0606 | -